One subsystem of filtered-Reactions.tbl (DriesClose/Validation-PaRMMoSaHN), a genome-scale metabolic model of an organism or community that the file does not name: 8 reactions and 16 genes.

- H2O + ATP -> Phosphate + H+ + ADP in the cytosol. ATP phosphohydrolase (protein-secreting) (EC 7.1.2.2, 3.6.3.14), encoded by (EGBHEG_24755 and EGBHEG_24765) or EGBHEG_01705 or EGBHEG_01710 or EGBHEG_01925 or EGBHEG_01930 or EGBHEG_05205 or EGBHEG_05210 or EGBHEG_15100 or EGBHEG_17855 or EGBHEG_18725 or EGBHEG_19315. KEGG R00086; MetaNetX MNXR96131.
- H2O [cytosol] + ATP [cytosol] + Amylotriose [extracellular space] -> Phosphate [cytosol] + H+ [cytosol] + ADP [cytosol] + Amylotriose [cytosol]. ATP phosphohydrolase (disaccharide-importing) (EC 3.6.3.18, 7.5.2.2), encoded by EGBHEG_10440 or EGBHEG_17855. MetaNetX MNXR101358.
- Starch <-> Dextrin in the cytosol. alpha-amylase (EC 3.2.1.1), encoded by EGBHEG_02755 or EGBHEG_26480.
- Maltotridecaose-e0 + 6 H2O -> D-Glucose + 6 Maltose in the extracellular space. alpha or beta glcosidase (acting on maltotridecaose) (EC 3.2.1.1), encoded by EGBHEG_02755 or EGBHEG_26480.
- H2O [cytosol] + ATP [cytosol] + Maltose [extracellular space] -> Phosphate [cytosol] + H+ [cytosol] + ADP [cytosol] + Maltose [cytosol]. Maltose-ABC transport (EC 3.6.3.18, 3.6.3.19, 3.A.1.1.-), encoded by EGBHEG_05775 or EGBHEG_17855. MetaNetX MNXR101362.
- 3 H2O + Maltooctaose-e0 -> 4 Maltose in the extracellular space. alpha or beta glcosidase (acting on maltooctaose) (EC 3.2.1.1), encoded by EGBHEG_02755 or EGBHEG_26480.
- 2 H2O + Maltohexaose-e0 -> 3 Maltose in the extracellular space. alpha or beta glcosidase (acting on maltohexose) (EC 3.2.1.1), encoded by EGBHEG_02755 or EGBHEG_26480.
- 5 H2O + Maltoundecaose-e0 -> D-Glucose + 5 Maltose in the extracellular space. alpha or beta glcosidase (acting on maltoundecaose) (EC 3.2.1.1), encoded by EGBHEG_02755 or EGBHEG_26480.

Genes: EGBHEG_24755, EGBHEG_24765, EGBHEG_01705, EGBHEG_01710, EGBHEG_01925, EGBHEG_01930, EGBHEG_05205, EGBHEG_05210, EGBHEG_15100, EGBHEG_17855, EGBHEG_18725, EGBHEG_19315, EGBHEG_05775, EGBHEG_10440, EGBHEG_02755, EGBHEG_26480

Subsystem: EXC-STARCH-N27